Gut microbiome atlas model msp_0659: Butanoate metabolism
Organism: Caecibacter massiliensis == Megasphaera hexanoica (metagenomic species pangenome msp_0659)
13 reactions.
The model file names no subsystems; reactions are grouped by the subsystem or pathway that their identifiers have in BiGG, VMH, KEGG or MetaCyc, so a group may be only a fragment of its pathway.

1. butyraldehyde:NAD+ oxidoreductase (CoA-acetylating) (rxn00869), EC 1.2.1.10, 1.2.1.57
   NAD + CoA + Butanal → NADH + H+ + Butyryl-CoA  (cytosol)

2. Acetoacetyl-CoA hydrolase (rxn00989), EC 3.1.2.11
   H2O + Acetoacetyl-CoA → CoA + H+ + Acetoacetate  (cytosol)

3. 4-Hydroxybutanoate:NAD+ oxidoreductase (rxn01201), EC 1.1.1.61
   NADH + H+ + 4-Oxobutanoate → NAD + 4-Hydroxybutanoate  (cytosol)

4. acetyl-CoA: 4-hydroxybutanoate CoA transferase (rxn03641), EC 2.8.3.-
   Acetyl-CoA + 4-Hydroxybutanoate ⇌ Acetate + 4-Hydroxybutyryl-CoA  (cytosol)

5. (E)-Glutaconate CoA-transferase (rxn02810), EC 2.8.3.12
   Acetyl-CoA + 2-Hydroxyglutarate ⇌ Acetate + 2-Hydroxyglutaryl-CoA  (cytosol)

6. rxn02768, EC 4.2.1.-
   H2O + Glutaconyl-1-CoA ⇌ 2-Hydroxyglutaryl-CoA  (cytosol)

7. 4-hydroxybutyryl-CoA dehydratase (rxn03642), EC 4.2.1.120
   4-Hydroxybutyryl-CoA ⇌ H2O + 3-Butenoyl-CoA  (cytosol)

8. Vinylacetyl-CoA delta3-delta2-isomerase (rxn02171), EC 5.3.3.3
   3-Butenoyl-CoA ⇌ Crotonyl-CoA  (cytosol)

9. (R,R)-Butane-2,3-diol:NAD+ oxidoreductase (rxn02112), EC 1.1.1.4
   NAD + BDOH ⇌ NADH + H+ + ACTN  (cytosol)

10. (S,S)-Butane-2,3-diol:NAD+ oxidoreductase (rxn01686), EC 1.1.1.76
   NADH + H+ + ACTN → NAD + (S,S)-2,3-Butanediol  (cytosol)

11. rxn02527, EC 1.1.1.-
   NADH + H+ + Butanal → NAD + n-Butanol  (cytosol)

12. rxn02528, EC 1.1.1.-
   NADPH + H+ + Butanal ⇌ NADP + n-Butanol  (cytosol)

13. 3-Butyn-1-al:NAD+ oxidoreductase (rxn03468), EC 1.2.1.3
   H2O + NAD + 3-Butyn-1-al → NADH + 2 H+ + 3-Butynoate  (cytosol)